R_gnavus (DriesClose/Validation-PaRMMoSaHN): rosmarinic acid biosynthesis I
Organism: an organism or community that the file does not name
6 reactions and 2 genes.

1. L-Tryptophan:2-oxoglutarate aminotransferase, EC 2.6.1.1, 2.6.1.57, 2.6.1.27
   2-Oxoglutarate + L-Tryptophan <-> L-Glutamate + Indolepyruvate  (cytosol)
   Genes: BPNJPA_14310

2. 5-Hydroxy-L-tryptophan:2-oxoglutarate aminotransferase, EC 2.6.1.1, 2.6.1.57, 2.6.1.27
   2-Oxoglutarate + 5-Hydroxy-L-tryptophan <-> L-Glutamate + 5-Hydroxyindolepyruvate  (cytosol)
   Genes: BPNJPA_14310

3. Phenyllactate:NAD+ oxidoreductase, EC 1.1.1.110, 1.1.1.222
   NAD + PLCT <-> H+ + NADH + Phenylpyruvate  (cytosol)
   Genes: BPNJPA_10675

4. Phenyllactate:NADP+ oxidoreductase, EC 1.1.1.110, 1.1.1.222
   NADP + PLCT <-> H+ + NADPH + Phenylpyruvate  (cytosol)
   Genes: BPNJPA_10675

5. 4-hydroxyphenyllactate:NAD+ oxidoreductase, EC 1.1.1.110, 1.1.1.222
   NAD + HPL <-> H+ + NADH + p-hydroxyphenylpyruvate  (cytosol)
   Genes: BPNJPA_10675

6. 4-Hydroxyphenyllactate:NADP+ oxidoreductase, EC 1.1.1.110, 1.1.1.222
   NADP + HPL <-> H+ + NADPH + p-hydroxyphenylpyruvate  (cytosol)
   Genes: BPNJPA_10675

Genes: BPNJPA_14310, BPNJPA_10675